filtered-Reactions.tbl (DriesClose/Validation-PaRMMoSaHN): UDP-alpha-D-galactose biosynthesis
Organism: an organism or community that the file does not name
3 reactions and 1 gene.

reaction | equation | compartment | EC | gene rule | PMID
rxn00214_c0: UDPglucose 4-epimerase | UDP-glucose ⇌ UDP-galactose | cytosol | 5.1.3.2 | NOEMGP_01170 | -
rxn00295_c0: UDP-N-acetyl-D-glucosamine 4-epimerase | UDP-N-acetylglucosamine ⇌ UDP-N-acetyl-D-galactosamine | cytosol | 5.1.3.7 | NOEMGP_01170 | -
rxn02138_c0: dTDPglucose 4-epimerase | dTDPglucose ⇌ dTDP-galactose | cytosol | 5.1.3.2 | NOEMGP_01170 | -